Nitrogen metabolism in Ehrlichia chaffeensis str. Liberty
Subsystem of 1249653.3 (emmamglass/PATHGENN), a genome-scale metabolic model of Ehrlichia chaffeensis str. Liberty. It holds 7 reactions and 7 genes.
The model file names no subsystems; reactions are grouped by the subsystem or pathway that their identifiers have in BiGG, VMH, KEGG or MetaCyc, so a group may be only a fragment of its pathway.
The model names genes by KEGG entries, such as ech:ECH_0503. These are probably homologs, not this organism's own genes.

1. ATP:carbamate phosphotransferase, EC 2.7.2.2
   Carbamate + ATP <-> ADP + Carbamoylphosphate  (cytosol)
   Genes: ech:ECH_0503 or haxi:HAALTHF_04080n or ech:ECH_0378

2. ethylnitronate:oxygen 2-oxidoreductase (nitrite-forming), EC 1.13.12.16
   Ethylnitronate + FMNH2 + O2 + H+ <-> FMN + H2O + Acetaldehyde + Nitrite  (cytosol)
   Genes: ech:ECH_0237

3. ammonium-hydroxide:NADP+ oxidoreductase, EC 1.7.1.4
   Nitrite + 3 NADH + 4 H+ -> NH4OH + H2O + 3 NAD  (cytosol)
   Genes: aprs:BI364_15200

4. ammonia:ferricytochrome-c oxidoreductase, EC 1.7.2.2
   2 H2O + NH3 + 6 Cytochrome c3+ <-> 7 H+ + Nitrite + 6 Cytochrome c2+  (cytosol)
   Genes: pdag:4362423_01339

5. Nitrite Reductase (No-Forming), EC 1.7.2.1
   H+ + Nitrite + Cytochrome c2+ <-> NO + H2O + Cytochrome c3+  (cytosol)
   Genes: oca:OCAR_7249

6. Nitric-Oxide:Oxidized Azurin Oxidoreductase, EC 1.7.2.1
   Oxidized azurin + H2O + NO <-> Reduced azurin + H+ + Nitrite  (cytosol)
   Genes: oca:OCAR_7249

7. reduced ferredoxin:dinitrogen oxidoreductase (ATP-hydrolysing), EC 1.18.6.1
   16 H2O + 16 ATP + N2 + 8 Reducedferredoxin <-> 16 ADP + 16 Phosphate + 2 NH3 + 6 H+ + 8 Oxidizedferredoxin + H2  (cytosol)